# Non-homologous end-joining - Bacillus subtilis subsp. subtilis AG1839
KEGG pathway bsut03450
Organism: Bacillus subtilis subsp. subtilis AG1839 (Prokaryotes > Bacteria > Bacilli > Bacillus)
The steps and any description are KEGG's general ones. This genome's genes are matched to them by orthology.
Class: Genetic Information Processing > Replication and repair

Genes:
* ykoV (BSUB_01459): ATP-dependent DNA ligase subunit [K10979]
* ykoU (BSUB_01458): ATP-dependent DNA ligase [K01971; EC 6.5.1.1]
